Reactions with no subsystem in an organism or community that the file does not name (part 2 of 2)
Subsystem of Skeletal Muscle ['T3(81385)'] (ACabbia/tissueModels-distance), a genome-scale metabolic model of an organism or community that the file does not name. It holds 243 reactions and 180 genes.

- 3-oxo-8(S)-hydroxy-hexadeca-6E,10Z-dienoate + coenzyme A(4-) <-> 6(S)-hydroxy-tetradeca-4E,8Z-dienoate + acetyl-CoA(4-) in the mitochondrion. RE3394, encoded by HGNC:4801 or HGNC:4803 or HGNC:83.
- 3-oxo-10(S)-hydroxy-octadeca-6E,8E,12Z-trienoate + coenzyme A(4-) <-> 8(S)-hydroxy-hexadeca-4E,6E-10Z-trienoate + acetyl-CoA(4-) in the mitochondrion. RE3396, encoded by HGNC:4801 or HGNC:4803 or HGNC:83.
- 3-oxo-6(S)-hydroxy-tetradec-8Z-enoate + coenzyme A(4-) <-> 4(S)-hydroxy-dodec-6Z-enoate + acetyl-CoA(4-) in the mitochondrion. RE3400, encoded by HGNC:4801 or HGNC:4803 or HGNC:83.
- 3(S)-3-hydroxydodecen-(5Z)-oyl-CoA + NAD(1-) <-> 3-oxolaur-cis-5-enoyl-CoA + proton + NADH(2-) in the mitochondrion. RE2910, encoded by HGNC:4799 or HGNC:4800 or (HGNC:4801 and HGNC:4803).
- 24(R),25(R)-varanoyl-CoA + NAD(1-) <-> 3alpha,7alpha,12alpha-trihydroxy-24-oxo-5beta-cholestan-26-oyl-CoA(4-) + proton + NADH(2-) in the mitochondrion. RE3250, encoded by HGNC:3247 or HGNC:4799 or HGNC:4800 or HGNC:5213.
- 3(S),8(R)-dihydroxy-6E,10Z-hexadecadienoate + NAD(1-) <-> 3-oxo-8(R)-hydroxy-hexadeca-6E,10Z-dienoate + proton + NADH(2-) in the mitochondrion. RE3387, encoded by HGNC:3247 or HGNC:4799 or HGNC:4800 or HGNC:5213.
- 3(S),6(R)-dihydroxy-tetradec-8Z-enoate + NAD(1-) <-> 3-oxo-6(R)-hydroxy-tetradec-8-cis-enoate + proton + NADH(2-) in the mitochondrion. RE3393, encoded by HGNC:3247 or HGNC:4799 or HGNC:4800 or HGNC:5213.
- 3(S),8(S)-dihydroxy-6E,10Z-hexadecadienoate + NAD(1-) <-> 3-oxo-8(S)-hydroxy-hexadeca-6E,10Z-dienoate + proton + NADH(2-) in the mitochondrion. RE3399, encoded by HGNC:3247 or HGNC:4799 or HGNC:4800 or HGNC:5213.
- 3(S),6(S)-dihydroxy-tetradec-8Z-enoate + NAD(1-) <-> 3-oxo-6(S)-hydroxy-tetradec-8Z-enoate + proton + NADH(2-) in the mitochondrion. RE3402, encoded by HGNC:3247 or HGNC:4799 or HGNC:4800 or HGNC:5213.
- palmitoleoyl-CoA(4-) + FAD <-> trans,cis-hexadeca-2,9-dienoyl-CoA + FADH2(2-) in the mitochondrion. RE2913, encoded by HGNC:89 or HGNC:88 or HGNC:92 or HGNC:21497.
- trans,cis-hexadeca-2,9-dienoyl-CoA + water <-> (S)-3-hydroxypalmitoleoyl-CoA in the mitochondrion. RE2919, encoded by HGNC:3151 or HGNC:3247 or HGNC:4801 or HGNC:4803.
- 4(R),8-dimethyl-nonanoyl-CoA + FAD <-> 4(R),8-dimethyl-trans-2-nonenoyl-CoA + FADH2(2-) in the mitochondrion. RE3184, encoded by HGNC:88 or HGNC:89 or HGNC:91.
- 3-oxotetradecanoyl-CoA + coenzyme A(4-) -> acetyl-CoA(4-) + lauroyl-CoA(4-) in the mitochondrion. Lauroyl-CoA:acetyl-CoA C-acyltransferase Fatty acid elongation in mitochondria / Fatty acid metabolism EC:2.3.1.16, encoded by (HGNC:4803 and HGNC:82) or (HGNC:4803 and HGNC:83).
- 3-oxopalmitoyl-CoA(4-) + coenzyme A(4-) -> acetyl-CoA(4-) + myristoyl-CoA(4-) in the mitochondrion. myristoyl-CoA:acetylCoA C-myristoyltransferase Fatty acid elongation in mitochondria / Fatty acid metabolism EC:2.3.1.16, encoded by (HGNC:4803 and HGNC:82) or (HGNC:4803 and HGNC:83).
- O-hexanoylcarnitine + coenzyme A(4-) -> (R)-carnitine + hexanoyl-CoA(4-) in the mitochondrion. carnitine O-hexanoyl transferase, encoded by HGNC:2330.
- O-decanoylcarnitine + coenzyme A(4-) -> (R)-carnitine + decanoyl-CoA(4-) in the mitochondrion. carnitine O-hexanoyl transferase, encoded by HGNC:2330.
- coenzyme A(4-) + O-lauroyl-L-carnitine -> (R)-carnitine + lauroyl-CoA(4-) in the mitochondrion. carnitine transferase, encoded by HGNC:2330.
- coenzyme A(4-) + (8Z,11Z,14Z,17Z)-icosatetraenoyl-CoA(4-) + FAD + water + NAD(1-) -> acetyl-CoA(4-) + FADH2(2-) + proton + NADH(2-) + (6Z,9Z,12Z,15Z)-octadecatetraenoyl-CoA(4-) in the mitochondrion. FAOXC204184m2, encoded by (HGNC:21497 and HGNC:4801 and HGNC:4803) or (HGNC:30211 and HGNC:4801 and HGNC:4803) or (HGNC:4801 and HGNC:4803 and HGNC:88) or (HGNC:4801 and HGNC:4803 and HGNC:92).
- trans-4-hydroxy-L-proline + NADP(3-) -> (3R,5S)-1-pyrroline-3-hydroxy-5-carboxylic acid + 2 proton + NADPH(4-) in the mitochondrion. trans-4-Hydroxy-L-proline:NADP+ 5-oxidoreductase Arginine and proline metabolism EC:1.5.1.2, encoded by HGNC:30262 or HGNC:9721.
- trans-hex-2-enoyl-CoA + NADPH(4-) -> 3 proton + hexanoyl-CoA(4-) + NADP(3-) in the mitochondrion. trans-Hex-2-enoyl-CoA reductase Fatty acid elongation in mitochondria EC:1.3.1.38, encoded by HGNC:18281 or HGNC:19691.
- 5-hydroxytryptophol + NADP(3-) <-> (5-hydroxyindol-3-yl)acetaldehyde + proton + NADPH(4-) in the mitochondrion. RE1711, encoded by HGNC:16354.
- 8(R)-hydroxy-hexadeca-2E,4E,6E,10Z-tetraenoate + proton + NADPH(4-) <-> 8(R)-hydroxy-hexadeca-2E,6E,10Z-trienoate + NADP(3-) in the mitochondrion. RE3391, encoded by HGNC:2753.
- 8(R)-hydroxy-hexadeca-2E,6E,10Z-trienoate + water <-> 3(S),8(R)-dihydroxy-6E,10Z-hexadecadienoate in the mitochondrion. RE3386, encoded by HGNC:3151 or HGNC:3247 or HGNC:4801 or HGNC:4803.
- 6(R)-hydroxy-tetradeca-2E,4E,8Z-trienoate + proton + NADPH(4-) <-> 6(R)-hydroxy-tetradeca-2E,8Z-dienoate + NADP(3-) in the mitochondrion. RE3392, encoded by HGNC:2753.
- 6(R)-hydroxy-tetradeca-2E,8Z-dienoate + water <-> 3(S),6(R)-dihydroxy-tetradec-8Z-enoate in the mitochondrion. RE3390, encoded by HGNC:3151 or HGNC:3247 or HGNC:4801 or HGNC:4803.
- 8(S)-hydroxy-hexadeca-2E,4E,6E,10Z-tetraenoate + proton + NADPH(4-) <-> 8(S)-hydroxy-hexadeca-2E,6E,10Z-trienoate + NADP(3-) in the mitochondrion. RE3403, encoded by HGNC:2753.
- 8(S)-hydroxy-hexadeca-2E,6E,10Z-trienoate + water <-> 3(S),8(S)-dihydroxy-6E,10Z-hexadecadienoate in the mitochondrion. RE3398, encoded by HGNC:3151 or HGNC:3247 or HGNC:4801 or HGNC:4803.
- 6(S)-hydroxy-tetradeca-2E,4E,8Z-trienoate + proton + NADPH(4-) <-> 6(S)-hydroxy-tetradeca-2E,8Z-dienoate + NADP(3-) in the mitochondrion. RE3404, encoded by HGNC:2753.
- 6(S)-hydroxy-tetradeca-2E,8Z-dienoate + water <-> 3(S),6(S)-dihydroxy-tetradec-8Z-enoate in the mitochondrion. RE3401, encoded by HGNC:3151 or HGNC:3247 or HGNC:4801 or HGNC:4803.
- water + NAD(1-) + phenylacetaldehyde -> 2 proton + NADH(2-) + phenylacetate in the mitochondrion. Phenylacetaldehyde:NAD+ oxidoreductase Phenylalanine metabolism / Styrene degradation EC:1.2.1.5 EC:1.2.1.39, encoded by HGNC:405 or HGNC:409 or HGNC:410 or HGNC:411.
- (S)-3-hydroxytetradecanoyl-CoA(4-) + NAD(1-) -> 3-oxotetradecanoyl-CoA + proton + NADH(2-) in the mitochondrion. (S)-3-Hydroxytetradecanoyl-CoA:NAD+ oxidoreductase Fatty acid elongation in mitochondria / Fatty acid metabolism EC:1.1.1.35 EC:1.1.1.211, encoded by HGNC:4799 or (HGNC:4801 and HGNC:4803).
- ATP(4-) + formate + (6S)-5,6,7,8-tetrahydrofolate(2-) -> 10-formyltetrahydrofolate(2-) + ADP(3-) + hydrogenphosphate in the mitochondrion. formate-tetrahydrofolate ligase, mitochondrial, encoded by HGNC:21055 or HGNC:7432.
- gamma-aminobutyric acid + ATP(4-) + L-histidine -> Homocarnosine + AMP(2-) + proton + diphosphate(3-) in the cytoplasm. L-Histidine:4-aminobutanoate ligase (AMP-forming) Urea cycle and metabolism of amino groups EC:6.3.2.11, encoded by HGNC:29268.
- dGTP + water + thioredoxin disulfide <-> GTP(4-) + thioredoxin in the cytoplasm. 2-Deoxyadenosine 5-diphosphate:oxidized-thioredoxin 2-oxidoreductase Purine metabolism EC:1.17.4.1, encoded by HGNC:10451 and HGNC:10452 and HGNC:17296.
- dUTP + water + thioredoxin disulfide <-> thioredoxin + UTP(4-) in the cytoplasm. 2-Deoxyadenosine 5-diphosphate:oxidized-thioredoxin 2-oxidoreductase Purine metabolism EC:1.17.4.1, encoded by HGNC:10451 and HGNC:10452 and HGNC:17296.
- cytidine + dUTP <-> CMP(2-) + dUDP(3-) + proton in the cytoplasm. dUTP:cytidine 5-phosphotransferase Pyrimidine metabolism EC:2.7.1.48, no gene assigned.
- dUTP + uridine <-> dUDP(3-) + proton + UMP(2-) in the cytoplasm. dUTP:uridine 5-phosphotransferase Pyrimidine metabolism EC:2.7.1.48, encoded by HGNC:12562 or HGNC:14859 or HGNC:15938.
- O-phosphonatoethanaminium(1-) + hexadecanal -> sphinganine 1-phosphate(1-) in the cytoplasm. Sphinganine-1-phosphate pamlmitaldehyde-lyase Sphingolipid metabolism EC:4.1.2.27, encoded by HGNC:10817.
- cysteaminium + dioxygen <-> proton + hypotaurine in the cytoplasm. Cysteamine:oxygen oxidoreductase Taurine and hypotaurine metabolism EC:1.13.11.19, encoded by HGNC:23506.
- ATP(4-) + proton + pantetheine 4'-phosphate(2-) -> 3'-dephospho-CoA(2-) + diphosphate(3-) in the mitochondrion. ATP:pantetheine-4-phosphate adenylyltransferase Pantothenate and CoA biosynthesis EC:2.7.7.3, encoded by HGNC:29932.
- ATP(4-) + 3'-dephospho-CoA(2-) -> ADP(3-) + coenzyme A(4-) + proton in the mitochondrion. ATP:dephospho-CoA 3-phosphotransferase Pantothenate and CoA biosynthesis EC:2.7.1.24, encoded by HGNC:29932.
- 3-O-beta-D-galactosyl-sn-glycerol + water <-> D-galactose + glycerol in the extracellular space. Galactosylglycerol galactohydrolase Galactose metabolism EC:3.2.1.22 EC:3.2.1.23, encoded by HGNC:4296.
- GM1-pool + water <-> GM2-pool + D-galactose in the extracellular space. D-Galactosyl-N-acetyl-D-galactosaminyl-(N-acetylneuraminyl)-D- galactosyl-D-glucosylceramide galactohydrolase EC:3.2.1.23, encoded by HGNC:4298.
- 2-methyl-3-oxopropanoate + water + dioxygen -> methylmalonic acid + hydrogen peroxide + proton in the cytoplasm. (S)-Methylmalonate semialdehyde:oxygen oxidoreductase Valine, leucine and isoleucine degradation EC:1.2.3.1, encoded by HGNC:553.
- (S)-3-hydroxylauroyl-CoA(4-) <-> trans-dodec-2-enoyl-CoA(4-) + water in the mitochondrion. (S)-3-Hydroxydodecanoyl-CoA hydro-lyase Fatty acid elongation in mitochondria / Fatty acid metabolism EC:4.2.1.17, encoded by (HGNC:4801 and HGNC:4803) or HGNC:3151.
- water + (E)-hexadec-2-enoyl-CoA(4-) -> (S)-3-hydroxypalmitoyl-CoA(4-) in the mitochondrion. (S)-3-Hydroxyhexadecanoyl-CoA hydro-lyase Fatty acid elongation in mitochondria / Fatty acid metabolism EC:4.2.1.17, encoded by HGNC:3151 and HGNC:3247 and HGNC:4801.
- water + (E)-hexadec-2-enoyl-CoA(4-) -> (S)-3-hydroxypalmitoyl-CoA(4-) in the peroxisome. (S)-3-Hydroxyhexadecanoyl-CoA hydro-lyase Fatty acid elongation in mitochondria / Fatty acid metabolism EC:4.2.1.17, encoded by HGNC:3151 and HGNC:3247 and HGNC:4801.
- (S)-3-hydroxytetradecanoyl-CoA(4-) + NAD(1-) -> 3-oxotetradecanoyl-CoA + proton + NADH(2-) in the peroxisome. (S)-3-Hydroxytetradecanoyl-CoA:NAD+ oxidoreductase Fatty acid elongation in mitochondria / Fatty acid metabolism EC:1.1.1.35 EC:1.1.1.211, encoded by HGNC:3247 or HGNC:5213.
- (S)-3-hydroxypalmitoleoyl-CoA + NAD(1-) <-> 3-oxopalmitoleoyl-CoA + proton + NADH(2-) in the peroxisome. RE2908, encoded by HGNC:3247 or HGNC:5213.
- 3-oxopalmitoleoyl-CoA + coenzyme A(4-) <-> cis-myrist-7-enoyl-CoA + acetyl-CoA(4-) in the peroxisome. RE2916, encoded by HGNC:82.
- cis-myrist-7-enoyl-CoA + FAD <-> trans,cis-myristo-2,7-dienoyl-CoA + FADH2(2-) in the peroxisome. RE2914, encoded by HGNC:119 or HGNC:121.
- palmitoleoyl-CoA(4-) + FAD <-> trans,cis-hexadeca-2,9-dienoyl-CoA + FADH2(2-) in the peroxisome. RE2913, encoded by HGNC:119 or HGNC:121.
- trans,cis-dodeca-2,5-dienoyl-CoA + FADH2(2-) <-> cis-laur-5-enoyl-CoA + FAD in the peroxisome. RE2915, encoded by HGNC:119 or HGNC:121.
- 3-oxomyrist-7-enoyl-CoA + coenzyme A(4-) <-> cis-laur-5-enoyl-CoA + acetyl-CoA(4-) in the peroxisome. RE2917, encoded by HGNC:82.
- 3-oxo-(4R,8R,12R)-trimethyl-tridecanoyl-CoA + coenzyme A(4-) <-> (2R,6R,10R)-trimethyl-hendecanoyl-CoA + acetyl-CoA(4-) in the peroxisome. RE3097, encoded by HGNC:82.
- 3-oxo-all-cis-6,9,12,15,18,21-tetracosahexaenoyl-CoA + coenzyme A(4-) <-> acetyl-CoA(4-) + docosahexaenoyl-CoA(4-) in the peroxisome. RE3139, encoded by HGNC:82.
- cis-(3S)-hydroxytetradec-7-enoyl-CoA + NAD(1-) <-> 3-oxomyrist-7-enoyl-CoA + proton + NADH(2-) in the peroxisome. RE2909, encoded by HGNC:3247 or HGNC:5213.
- 3(S)-3-hydroxydodecen-(5Z)-oyl-CoA + NAD(1-) <-> 3-oxolaur-cis-5-enoyl-CoA + proton + NADH(2-) in the peroxisome. RE2910, encoded by HGNC:3247 or HGNC:5213.
- 3(R)-hydroxy-(4R,8R,12R)-trimethyl-tridecanoyl-CoA + NAD(1-) <-> 3-oxo-(4R,8R,12R)-trimethyl-tridecanoyl-CoA + proton + NADH(2-) in the peroxisome. RE3088, encoded by HGNC:3247 or HGNC:5213.
- 3(R)-hydroxy-(2S,6R,10)-trimethyl-hendecanoyl-CoA + NAD(1-) <-> 3-oxo-(2S,6R,10R)-trimethyl-hendecanoyl-CoA + proton + NADH(2-) in the peroxisome. RE3093, encoded by HGNC:3247 or HGNC:5213.
- 3-oxo-(2S,6R,10R)-trimethyl-hendecanoyl-CoA + coenzyme A(4-) <-> 4(R),8-dimethyl-nonanoyl-CoA + propionyl-CoA(4-) in the peroxisome. RE3090, encoded by HGNC:82.
- (3S)-hydroxy-tetracosa-6,9,12,15,18,21-all-cis-hexaenoyl-CoA + NAD(1-) <-> 3-oxo-all-cis-6,9,12,15,18,21-tetracosahexaenoyl-CoA + proton + NADH(2-) in the peroxisome. RE3141, encoded by HGNC:3247 or HGNC:5213.
- 24(R),25(R)-varanoyl-CoA + NAD(1-) <-> 3alpha,7alpha,12alpha-trihydroxy-24-oxo-5beta-cholestan-26-oyl-CoA(4-) + proton + NADH(2-) in the peroxisome. RE3250, encoded by HGNC:3247 or HGNC:5213.
- (S)-3-hydroxydecanoyl-CoA(4-) <-> trans-dec-2-enoyl-CoA(4-) + water in the mitochondrion. (S)-Hydroxydecanoyl-CoA hydro-lyase Fatty acid elongation in mitochondria / Fatty acid metabolism EC:4.2.1.17, encoded by HGNC:3151 and HGNC:3247 and HGNC:4801.
- 3-Ketolactose + water <-> 3-keto-beta-D-galactose + D-glucopyranose in the extracellular space. 3-Ketolactose galactohydrolase Galactose metabolism EC:3.2.1.23, encoded by HGNC:4298.
- uroporphyrinogen I(8-) + 4 proton <-> coproporphyrinogen I(4-) + 4 carbon dioxide in the extracellular space. Uroporphyrinogen I carboxy-lyase Porphyrin and chlorophyll metabolism EC:4.1.1.37, encoded by HGNC:12591.
- 3-hydroxy-2-methylpropanoyl-CoA(4-) + water -> 3-hydroxy-2-isobutyrate + coenzyme A(4-) + proton in the mitochondrion. 3-Hydroxy-2-methylpropanoyl-CoA hydrolase EC:3.1.2.4, encoded by HGNC:4908.
- hydroxidodioxidosulfidosulfate(1-) + water -> hydrosulfide + 2 proton + sulfate in the cytoplasm. Spontaneous reaction, no gene assigned.
- citrate(3-) -> acetate + oxaloacetate(2-) in the mitochondrion. Citrate oxaloacetate-lyase ((pro-3S)-CH2COO- -->acetate) Citrate cycle (TCA cycle) EC:4.1.3.6, no gene assigned.
- carboxyacetyl-[acyl-carrier protein] + palmitoyl-[acyl-carrier protein] <-> acyl-carrier protein + 3-Oxostearoyl-ACP + carbon dioxide in the cytoplasm. 3-oxoacyl-ACP synthase, mitochondrial  Polyunsaturated fatty acid biosynthesis EC:2.3.1.85, encoded by HGNC:26063.
- phosphorylase-limit dextrin (glycogenin-1,6{4[1,4-Glc], 4[1,4-Glc]}) -> Glycogenin-G7G1 in the cytoplasm. amylo-1,6-glucosidase, 4-alpha-glucanotransferase  EC:2.4.1.25, encoded by HGNC:321.
- Glycogenin-G7G1 + water -> D-glucopyranose + glycogen, structure 3 (glycogenin-7[1,4-Glc]) in the cytoplasm. amylo-1,6-glucosidase, 4-alpha-glucanotransferase  EC:3.2.1.33, encoded by HGNC:321.
- proton + hydrogencarbonate <-> carbon dioxide + water in the extracellular space. Carbonic acid hydro-lyase Nitrogen metabolism EC:4.2.1.1, encoded by HGNC:1368 or HGNC:1371 or HGNC:1372 or HGNC:1373 or HGNC:1375 or HGNC:1380 or HGNC:1381 or HGNC:1382 or HGNC:1383 or HGNC:14914.
- lauroyl-CoA(4-) + dioxygen -> trans-dodec-2-enoyl-CoA(4-) + hydrogen peroxide in the peroxisome. EC:1.3.3.6, encoded by HGNC:119 or HGNC:121.
- trans-dodec-2-enoyl-CoA(4-) + water -> (S)-3-hydroxylauroyl-CoA(4-) in the peroxisome. (S)-3-Hydroxydodecanoyl-CoA hydro-lyase Fatty acid elongation in mitochondria / Fatty acid metabolism EC:4.2.1.17, encoded by HGNC:3151 and HGNC:3247 and HGNC:4801.
- (S)-3-hydroxylauroyl-CoA(4-) + NAD(1-) -> 3-oxolauroyl-CoA + proton + NADH(2-) in the peroxisome. (S)-3-Hydroxydodecanoyl-CoA:NAD+ oxidoreductase Fatty acid elongation in mitochondria / Fatty acid metabolism EC:1.1.1.211 EC:1.1.1.35, encoded by HGNC:3247 or HGNC:5213.
- decanoyl-CoA(4-) + dioxygen -> trans-dec-2-enoyl-CoA(4-) + hydrogen peroxide in the peroxisome. EC:1.3.3.6, encoded by HGNC:119 or HGNC:121.
- trans-dec-2-enoyl-CoA(4-) + water -> (S)-3-hydroxydecanoyl-CoA(4-) in the peroxisome. (S)-Hydroxydecanoyl-CoA hydro-lyase Fatty acid elongation in mitochondria / Fatty acid metabolism EC:4.2.1.17, encoded by HGNC:3151 and HGNC:3247 and HGNC:4801.
- (S)-3-hydroxydecanoyl-CoA(4-) + NAD(1-) -> 3-oxodecanoyl-CoA + proton + NADH(2-) in the peroxisome. (S)-Hydroxydecanoyl-CoA:NAD+ oxidoreductase Fatty acid elongation in mitochondria / Fatty acid metabolism EC:1.1.1.211 EC:1.1.1.35, encoded by HGNC:3247 and HGNC:4799 and HGNC:4801.
- butyryl-CoA(4-) + coenzyme Q10 -> crotonoyl-CoA(4-) + ubiquinol-10 in the mitochondrion. EC:1.3.3.6, encoded by HGNC:119 or HGNC:121.
- ATP(4-) + coenzyme A(4-) + linoleate <-> AMP(2-) + linoleoyl-CoA + diphosphate(3-) in the peroxisome. RE1514, encoded by HGNC:10996 or HGNC:16496 or HGNC:16526 or HGNC:3569 or HGNC:3570 or HGNC:3571.
- ATP(4-) + coenzyme A(4-) + palmitoleate <-> palmitoleoyl-CoA(4-) + AMP(2-) + diphosphate(3-) in the peroxisome. RE2912, encoded by HGNC:10996 or HGNC:16496 or HGNC:16526 or HGNC:3569 or HGNC:3570 or HGNC:3571.
- hydrogen cyanide + thiosulfate(2-) <-> proton + hydrogensulfite + thiocyanate in the mitochondrion. RE1691, encoded by HGNC:12388.
- 2',3'-cyclic UMP(1-) + water <-> 3'-UMP(2-) + proton in the extracellular space. RE1860 (EC 3.1.4.16), encoded by HGNC:2158.
- neuromedin B + water <-> neuromedin B (1-3) + neuromedin B (4-10) in the lysosome. RE2272, encoded by HGNC:2073.
- hypochlorous acid + proton + nitrite <-> nitryl chloride + water in the cytoplasm. RE2514, encoded by HGNC:12015 or HGNC:16753.
- hypochlorous acid + proton + nitrite <-> nitryl chloride + water in the lysosome. RE2514, encoded by HGNC:16753 or HGNC:7218.
- gama-CEHC-glucuronide + water <-> gama-carboxyethyl-hydroxychroman + D-glucuronate + proton in the lysosome. RE2541, encoded by HGNC:4696.
- alpha-CEHC-glucuronide + water <-> 3-carboxy-alpha-chromanol + D-glucuronate + proton in the lysosome. RE3381, encoded by HGNC:4696.
- trans,cis-dodeca-2,5-dienoyl-CoA + water <-> 3(S)-3-hydroxydodecen-(5Z)-oyl-CoA in the mitochondrion. RE2921, encoded by HGNC:3151 or HGNC:3247 or HGNC:4801 or HGNC:4803.
- 2-trans-cis,cis,cis,cis-4,8,11,14-eicosapentaenoyl-CoA <-> trans-3-cis-5,8,11,14-eicosapentaenoyl-CoA in the mitochondrion. RE2995, encoded by HGNC:14601 or HGNC:2703 or HGNC:3149 or HGNC:3247.
- 2-trans-cis,cis,cis,cis-4,8,11,14-eicosapentaenoyl-CoA <-> trans-3-cis-5,8,11,14-eicosapentaenoyl-CoA in the peroxisome. RE2995, encoded by HGNC:14601 or HGNC:3149 or HGNC:3247.
- 2-hydroxyphytanoyl-CoA <-> formyl-CoA(4-) + 4 proton + Pristanal c in the peroxisome. RE3072, encoded by HGNC:17856.
- 5alpha-cholest-8-en-3beta-ol <-> 5alpha-cholest-7-en-3beta-ol in the cytoplasm. RE3136, encoded by HGNC:3133.
- dioxygen + (6Z,9Z,12Z,15Z,18Z,21Z)-tetracosahexaenoyl-CoA(4-) -> trans-2-all-cis-6,9,12,15,18,21-tetracosaheptaenoyl-CoA + hydrogen peroxide in the peroxisome. RE3145, encoded by HGNC:119 or HGNC:120 or HGNC:121.
- trans-2-all-cis-6,9,12,15,18,21-tetracosaheptaenoyl-CoA + water <-> (3S)-hydroxy-tetracosa-6,9,12,15,18,21-all-cis-hexaenoyl-CoA in the peroxisome. RE3140, encoded by HGNC:3247.
- 3alpha,7alpha,12alpha-trihydroxy-5beta-cholest-24-en-26-oyl-CoA + water <-> 24(R),25(R)-varanoyl-CoA in the mitochondrion. RE3248, encoded by HGNC:3151 or HGNC:3247 or HGNC:4801 or HGNC:4803.
- 3alpha,7alpha,12alpha-trihydroxy-5beta-cholest-24-en-26-oyl-CoA + water <-> 24(R),25(R)-varanoyl-CoA in the peroxisome. RE3248, encoded by HGNC:3247.
- water + 1-phosphatidyl-1D-myo-inositol 3,5-bisphosphate(5-) <-> 1-phosphatidyl-1D-myo-inositol 5-phosphate(3-) + hydrogenphosphate in the cytoplasm. RE3269, encoded by HGNC:7450 or HGNC:7451.
- water + 1-phosphatidyl-1D-myo-inositol 4-phosphate(3-) <-> 1-phosphatidyl-1D-myo-inositol(1-) + hydrogenphosphate in the nucleus. RE3272, no gene assigned.
- 2 proton + NADH(2-) + 3alpha,7alpha,12alpha-trihydroxy-5beta-cholestan-26-oic acid <-> water + NAD(1-) + 3alpha,7alpha,12alpha-trihydroxy-5beta-cholestan-26-al in the endoplasmic reticulum. RE3346, encoded by HGNC:403 or HGNC:405.
- CoA-18-COOH-15E-dinor-LTE4 <-> 16E-18-oxo-18-CoA-dinor-LTE4 in the peroxisome. RE3582, encoded by HGNC:14601 or HGNC:3247.
- prostaglandin H1 <-> prostaglandin E1(1-) in the nucleus. RE3587, encoded by HGNC:16049.
- trans-dec-3-enoyl-CoA(4-) -> trans-dec-2-enoyl-CoA(4-) in the mitochondrion. isomerization(C10:1)m, encoded by HGNC:2703.
- ATP(4-) + coenzyme A(4-) + phytanate -> AMP(2-) + phytanoyl-CoA(4-) + diphosphate(3-) in the peroxisome. fatty acid activation(C16br)x, encoded by HGNC:10996.
- FMN(3-) + water -> hydrogenphosphate + riboflavin in the extracellular space. FMNALKPle, encoded by HGNC:122 or HGNC:437.
- D-glucopyranose 6-phosphate(2-) + NADP(3-) <-> 6-O-phosphonato-D-glucono-1,5-lactone(2-) + proton + NADPH(4-) in the endoplasmic reticulum. glucose 6-phosphate dehydrogenase, endoplasmic reticulum, encoded by HGNC:4057 or HGNC:4795.
- 2 proton + lanosterol + 3 NADPH(4-) + 3 dioxygen <-> 4,4-dimethyl-5alpha-cholesta-8,14,24-trien-3beta-ol + formate + 4 water + 3 NADP(3-) in the endoplasmic reticulum. Lanosterol,NADPH:oxygen oxidoreductase (14-methyl cleaving) Biosynthesis of steroids EC:1.14.13.70, encoded by HGNC:2649.
- 3-dehydro-4-methylzymosterol + proton + NADPH(4-) <-> 4alpha-methylzymosterol + NADP(3-) in the endoplasmic reticulum. hydroxysteroid (17-beta) dehydrogenase 7  Biosynthesis of steroids EC:1.1.1.270, encoded by HGNC:5215.
- water + (6R)-5,10-methenyltetrahydrofolate -> (6S)-5-formyltetrahydrofolate(2-) + proton in the mitochondrion. S-Aminomethyldihydrolipoylprotein:(6S)-tetrahydrofolate aminomethyltransferase (ammonia-forming) One carbon pool by folate EC:2.1.2.10, encoded by HGNC:473.
- (6S)-5-formyltetrahydrofolate(2-) + ATP(4-) -> ADP(3-) + (6R)-5,10-methenyltetrahydrofolate + hydrogenphosphate in the mitochondrion. 5-Formyltetrahydrofolate cyclo-ligase (ADP-forming) One carbon pool by folate EC:6.3.3.2, encoded by HGNC:7437.
- cholesterol + palmitoyl-CoA(4-) -> cholesteryl palmitate + coenzyme A(4-) in the endoplasmic reticulum. EC:2.3.1.26, encoded by HGNC:11177 or HGNC:11178.
- cholesteryl palmitate + water -> cholesterol + proton + palmitate in the endoplasmic reticulum. EC:3.1.1.13, encoded by HGNC:1848 or HGNC:6617.
- cholesterol + (E)-hexadec-2-enoyl-CoA(4-) -> Cholesterol-ester-palmn + coenzyme A(4-) in the endoplasmic reticulum. EC:2.3.1.26, encoded by HGNC:11177 or HGNC:11178.
- Cholesterol-ester-palmn + water -> cholesterol + proton + palmitoleate in the endoplasmic reticulum. EC:3.1.1.13, encoded by HGNC:1848 or HGNC:6617.
- cholesterol + stearoyl-CoA(4-) -> cholesteryl stearate + coenzyme A(4-) in the endoplasmic reticulum. EC:2.3.1.26, encoded by HGNC:11177 or HGNC:11178.
- cholesteryl stearate + water -> cholesterol + proton + stearate in the endoplasmic reticulum. EC:3.1.1.13, encoded by HGNC:1848 or HGNC:6617.
- cholesterol + oleoyl-CoA(4-) -> cholesteryl oleate + coenzyme A(4-) in the endoplasmic reticulum. EC:2.3.1.26, encoded by HGNC:11177 or HGNC:11178.
- cholesteryl oleate + water -> cholesterol + proton + oleate in the endoplasmic reticulum. EC:3.1.1.13, encoded by HGNC:1848 or HGNC:6617.
- cholesterol + linoleoyl-CoA -> cholesteryl linoleate + coenzyme A(4-) in the endoplasmic reticulum. EC:2.3.1.26, encoded by HGNC:11177 or HGNC:11178.
- cholesteryl linoleate + water -> cholesterol + proton + linoleate in the endoplasmic reticulum. EC:3.1.1.13, encoded by HGNC:1848 or HGNC:6617.
- cholesterol + gamma-linolenoyl-CoA(4-) -> Cholesterol-ester-ala + coenzyme A(4-) in the endoplasmic reticulum. EC:2.3.1.26, encoded by HGNC:11177 or HGNC:11178.
- Cholesterol-ester-ala + water -> cholesterol + proton + alpha-linolenate in the endoplasmic reticulum. EC:3.1.1.13, encoded by HGNC:1848 or HGNC:6617.
- cholesterol + gamma-linolenoyl-CoA(4-) -> Cholesterol-ester-gla + coenzyme A(4-) in the endoplasmic reticulum. EC:2.3.1.26, encoded by HGNC:11177 or HGNC:11178.
- Cholesterol-ester-gla + water -> cholesterol + proton + gamma-linolenate in the endoplasmic reticulum. EC:3.1.1.13, encoded by HGNC:1848 or HGNC:6617.
- arachidonoyl-CoA(4-) + cholesterol -> Cholesterol-ester-arach + coenzyme A(4-) in the endoplasmic reticulum. EC:2.3.1.26, encoded by HGNC:11177 or HGNC:11178.
- Cholesterol-ester-arach + water -> arachidonate + cholesterol + proton in the endoplasmic reticulum. EC:3.1.1.13, encoded by HGNC:1848 or HGNC:6617.